Kineococcus radiotolerans SRS30216 SEED model (ModelSEED/ProjectNotebooks): Threonine and Homoserine Biosynthesis
Organism: Kineococcus radiotolerans SRS30216 = ATCC BAA-149
4 reactions and 5 genes.

1. ATP:L-aspartate 4-phosphotransferase (rxn00337), EC 2.7.2.4
   ATP + L-Aspartate + H+ <-> ADP + 4-Phospho-L-aspartate  (cytosol)
   Genes: peg.2712

2. L-Aspartate-4-semialdehyde:NADP+ oxidoreductase (phosphorylating) (rxn01643), EC 1.2.1.11
   NADPH + 4-Phospho-L-aspartate -> NADP + Phosphate + L-Aspartate4-semialdehyde  (cytosol)
   Genes: peg.2711

3. L-Homoserine:NAD+ oxidoreductase (rxn01301), EC 1.1.1.3
   NAD + L-Homoserine <-> NADH + H+ + L-Aspartate4-semialdehyde  (cytosol)
   Genes: (peg.1173) or (peg.4472)

4. O-Phospho-L-homoserine phospho-lyase (adding water) (rxn01069), EC 4.2.3.1
   H2O + O-Phospho-L-homoserine -> Phosphate + H+ + L-Threonine  (cytosol)
   Genes: peg.1174

Genes: peg.2712, peg.2711, peg.1173, peg.4472, peg.1174